One subsystem of iGC535_HighHCO3 (cristalzucsd/Nitrosomonaseuropaea), a genome-scale metabolic model of an organism or community that the file does not name: 51 reactions and 3 genes.
The model file names no subsystems; reactions are grouped by the subsystem or pathway that their identifiers have in BiGG, VMH, KEGG or MetaCyc, so a group may be only a fragment of its pathway.

1. Oxygen transport via diffusion (extracellular to periplasm)
   O2 [extracellular space] <-> O2 [periplasm]

2. H2O transport via diffusion (extracellular to periplasm)
   H2O [extracellular space] <-> H2O [periplasm]
   Genes: ALW85_RS13290 or ALW85_RS05345

3. Urea transport via diffusion (extracellular to periplasm)
   Urea [extracellular space] <-> Urea [periplasm]
   Genes: ALW85_RS05510

4. Ammonia transport via diffusion (extracellular to periplasm)
   Ammonium [extracellular space] <-> Ammonium [periplasm]
   Genes: ALW85_RS13290 or ALW85_RS05345

5. Nitrite transport via diffusion (extracellular to periplasm)
   Nitrite [extracellular space] <-> nitrite [periplasm]
   Genes: ALW85_RS13290 or ALW85_RS05345

6. Nitric oxide transport via diffusion (extracellular to periplasm)
   Nitric oxide [extracellular space] <-> Nitric oxide [periplasm]

7. Nitrious oxide transport via diffusion (extracellular to periplasm)
   Nitrous oxide [extracellular space] <-> Nitrous oxide [periplasm]

8. Methanol transport via diffusion (extracellular to periplasm)
   Methanol [extracellular space] <-> Methanol [periplasm]
   Genes: ALW85_RS13290 or ALW85_RS05345

9. Glycerol transport via diffusion (extracellular to periplasm)
   Glycerol [extracellular space] <-> Glycerol [periplasm]
   Genes: ALW85_RS13290 or ALW85_RS05345

10. Proton transport via diffusion (extracellular to periplasm)
   H+ [extracellular space] <-> H+ [periplasm]
   Genes: ALW85_RS13290 or ALW85_RS05345

11. Hydrogen transport via diffusion (extracellular to periplasm)
   Hydrogen [extracellular space] <-> Hydrogen [periplasm]
   Genes: ALW85_RS13290 or ALW85_RS05345

12. Acetate transport via diffusion (extracellular to periplasm)
   Acetate [extracellular space] <-> Acetate [periplasm]
   Genes: ALW85_RS13290 or ALW85_RS05345

13. D-galacturonate transport via diffusion (extracellular to periplasm)
   D-Galacturonate [extracellular space] <-> D-Galacturonate [periplasm]
   Genes: ALW85_RS13290 or ALW85_RS05345

14. L-isoleucine transport via diffusion (extracellular to periplasm)
   L-Isoleucine [extracellular space] <-> L-Isoleucine [periplasm]
   Genes: ALW85_RS13290 or ALW85_RS05345

15. Potassium transport via diffusion (extracellular to periplasm)
   Potassium [extracellular space] <-> Potassium [periplasm]
   Genes: ALW85_RS13290 or ALW85_RS05345

16. D-glucuronat transport via diffusion (extracellular to periplasm)
   D-Glucuronate [extracellular space] <-> D-Glucuronate [periplasm]
   Genes: ALW85_RS13290 or ALW85_RS05345

17. Phosphate transport via diffusion (extracellular to periplasm)
   Phosphate [extracellular space] <-> Phosphate [periplasm]
   Genes: ALW85_RS13290 or ALW85_RS05345

18. Pyruvate transport via diffusion (extracellular to periplasm)
   Pyruvate [extracellular space] <-> Pyruvate [periplasm]
   Genes: ALW85_RS13290 or ALW85_RS05345

19. Sulfate transport via diffusion (extracellular to periplasm)
   Sulfate [extracellular space] <-> Sulfate [periplasm]
   Genes: ALW85_RS13290 or ALW85_RS05345

20. Taurine transport via diffusion (extracellular to periplasm)
   Taurine [extracellular space] <-> Taurine [periplasm]
   Genes: ALW85_RS13290 or ALW85_RS05345

21. Sodium transport via diffusion (extracellular to periplasm)
   Sodium [extracellular space] <-> Sodium [periplasm]
   Genes: ALW85_RS13290 or ALW85_RS05345

22. Butyrate transport via diffusion (extracellular to periplasm)
   Butyrate (n-C4:0) [extracellular space] <-> Butyrate (n-C4:0) [periplasm]
   Genes: ALW85_RS13290 or ALW85_RS05345

23. CO2 transport via diffusion (extracellular to periplasm)
   CO2 [extracellular space] <-> CO2 [periplasm]
   Genes: ALW85_RS13290 or ALW85_RS05345

24. L-leucine transport via diffusion (extracellular to periplasm)
   L-Leucine [extracellular space] <-> L-Leucine [periplasm]
   Genes: ALW85_RS13290 or ALW85_RS05345

25. L-lysine transport via diffusion (extracellular to periplasm)
   L-Lysine [extracellular space] <-> L-Lysine [periplasm]
   Genes: ALW85_RS13290 or ALW85_RS05345

26. D-fructose transport via diffusion (extracellular to periplasm)
   D-Fructose [extracellular space] <-> D-Fructose [periplasm]

27. Iron (II) transport via diffusion (extracellular to periplasm)
   Fe2+ [extracellular space] <-> Fe2+ [periplasm]
   Genes: ALW85_RS13290 or ALW85_RS05345

28. Thiosulfate transport via diffusion (extracellular to periplasm)
   Thiosulfate [extracellular space] <-> Thiosulfate [periplasm]
   Genes: ALW85_RS13290 or ALW85_RS05345

29. L-valine transport via diffusion (extracellular to periplasm)
   L-Valine [extracellular space] <-> L-Valine [periplasm]
   Genes: ALW85_RS13290 or ALW85_RS05345

30. Ethanesulfonate transport via diffusion (extracellular to periplasm)
   Ethanesulfonate [extracellular space] <-> Ethanesulfonate [periplasm]
   Genes: ALW85_RS13290 or ALW85_RS05345

31. Butanesulfonate transport via diffusion (extracellular to periplasm)
   Butanesulfonate [extracellular space] <-> Butanesulfonate [periplasm]
   Genes: ALW85_RS13290 or ALW85_RS05345

32. Sulfoaceate transport via diffusion (extracellular to periplasm)
   Sulfoacetate [extracellular space] <-> Sulfoacetate [periplasm]
   Genes: ALW85_RS13290 or ALW85_RS05345

33. Sulfite transport via diffusion (extracellular to periplasm)
   Sulfite [extracellular space] <-> Sulfite [periplasm]
   Genes: ALW85_RS13290 or ALW85_RS05345

34. Isethionate transport via diffusion (extracellular to periplasm)
   Isethionic acid [extracellular space] <-> Isethionic acid [periplasm]
   Genes: ALW85_RS13290 or ALW85_RS05345

35. Methanesulfonate transport via diffusion (extracellular to periplasm)
   Methanesulfonate [extracellular space] <-> Methanesulfonate [periplasm]
   Genes: ALW85_RS13290 or ALW85_RS05345

36. Molybdate transport via diffusion (extracellular to periplasm)
   Molybdate [extracellular space] <-> Molybdate [periplasm]
   Genes: ALW85_RS13290 or ALW85_RS05345

37. D-Alanine transport via diffusion (extracellular to periplasm)
   D-Alanine [extracellular space] <-> D-Alanine [periplasm]

38. Iron (III) transport via diffusion (extracellular to periplasm)
   Fe3+ [extracellular space] <-> Fe3+ [periplasm]
   Genes: ALW85_RS13290 or ALW85_RS05345

39. Magnesium (Mg+2) transport via diffusion (extracellular to periplasm)
   Magnesium [extracellular space] <-> Magnesium [periplasm]
   Genes: ALW85_RS13290 or ALW85_RS05345

40. Zinc (Zn+2) transport via diffusion (extracellular to periplasm)
   Zinc [extracellular space] <-> Zinc [periplasm]
   Genes: ALW85_RS13290 or ALW85_RS05345

41. Cadmium (Cd+2) transport via diffusion (extracellular to periplasm)
   Cadmium [extracellular space] <-> Cadmium [periplasm]
   Genes: ALW85_RS13290 or ALW85_RS05345

42. Cobalt (Co+2) transport via diffusion (extracellular to periplasm)
   Co2+ [extracellular space] <-> Co2+ [periplasm]
   Genes: ALW85_RS13290 or ALW85_RS05345

43. Ethanol transport via diffusion (extracellular to periplasm)
   Ethanol [extracellular space] <-> Ethanol [periplasm]
   Genes: ALW85_RS13290 or ALW85_RS05345

44. Copper (Cu+2) transport via diffusion (extracellular to periplasm)
   Copper [extracellular space] <-> Copper [periplasm]
   Genes: ALW85_RS13290 or ALW85_RS05345

45. Chloride (Cl-1) transport via diffusion (extracellular to periplasm)
   Chloride [extracellular space] <-> Chloride [periplasm]
   Genes: ALW85_RS13290 or ALW85_RS05345

46. Manganese (Mn+2) transport via diffusion (extracellular to periplasm)
   Manganese [extracellular space] <-> Manganese [periplasm]
   Genes: ALW85_RS13290 or ALW85_RS05345

47. Nitrate transport via diffusion (extracellular to periplasm)
   Nitrate [extracellular space] <-> Nitrate [periplasm]
   Genes: ALW85_RS13290 or ALW85_RS05345

48. Formate transport via diffusion (extracellular to periplasm)
   Formate [extracellular space] <-> Formate [periplasm]
   Genes: ALW85_RS13290 or ALW85_RS05345

49. Calcium (Ca+2) transport via diffusion (extracellular to periplasm), EC 3.6.3.8
   Calcium [extracellular space] <-> Calcium [periplasm]
   Genes: ALW85_RS13290 or ALW85_RS05345

50. Copper (Cu+1) transport via diffusion (extracellular to periplasm)
   Cu+ [extracellular space] <-> Cu+ [periplasm]
   Genes: ALW85_RS13290 or ALW85_RS05345

51. Propionate transport via diffusion
   Propionate (n-C3:0) [extracellular space] <-> Propionate (n-C3:0) [periplasm]
   Genes: ALW85_RS13290 or ALW85_RS05345

Subsystem: Transport, Outer Membrane Porin